A KEGG organism pathway
Organism: Etheostoma spectabile (orangethroat darter) (Eukaryotes > Animals > Fishes > other Teleostei) (part 11 of 13)
The steps and any description are KEGG's general ones. This genome's genes are matched to them by orthology.

Further reactions:
Calcidiol <=> Secalciferol. Calcidiol + 2 Reduced adrenal ferredoxin + 2 H+ + Oxygen <=> Secalciferol + 2 Oxidized adrenal ferredoxin + H2O (R09516, EC 1.14.15.16). Catalysed by vitamin D3 24-hydroxylase: cyp24a1 (116687595).
Calcitriol <=> Calcitetrol. Calcitriol + 2 Reduced adrenal ferredoxin + 2 H+ + Oxygen <=> Calcitetrol + 2 Oxidized adrenal ferredoxin + H2O (R09515, EC 1.14.15.16). Catalysed by vitamin D3 24-hydroxylase: cyp24a1.
1-Acylglycerol <=> 1-Acyl-sn-glycerol 3-phosphate. ATP + 1-Acylglycerol <=> ADP + 1-Acyl-sn-glycerol 3-phosphate (R02757, EC 2.7.1.94). Catalysed by acylglycerol kinase: agk (116693764).
1-Acylglycerol <=> 1,2-Diacyl-sn-glycerol. Acyl-CoA + 1-Acylglycerol <=> CoA + 1,2-Diacyl-sn-glycerol (R03755, EC 2.3.1.22). Catalysed by 2-acylglycerol O-acyltransferase 2: mogat3a (116678384), mogat2 (116700437).
1-Acylglycerol <=> 1,2-Diacyl-sn-glycerol. 2,3-Dehydroacyl-CoA + 1-Acylglycerol <=> CoA + 1,2-Diacyl-sn-glycerol (R03756, EC 2.3.1.22). Catalysed by 2-acylglycerol O-acyltransferase 2: mogat3a, mogat2.
Lactosylceramide <=> Globotriaosylceramide. H2O + Globotriaosylceramide <=> D-Galactose + Lactosylceramide (R05961, EC 3.2.1.22). Catalysed by alpha-galactosidase: gla.
Globotriaosylceramide <=> Globoside. H2O + Globoside <=> N-Acetyl-D-galactosamine + Globotriaosylceramide (R05963, EC 3.2.1.52). Catalysed by hexosaminidase: hexa, hexb.
Galactosylgloboside <=> Monosialylgalactosylgloboside. CMP-N-acetylneuraminate + Galactosylgloboside <=> CMP + Monosialylgalactosylgloboside (R05967, EC 2.4.3.2). Catalysed by beta-galactoside alpha-2,3-sialyltransferase (sialyltransferase 4A): 116694326; beta-galactoside alpha-2,3-sialyltransferase (sialyltransferase 4B): st3gal2.
Monosialylgalactosylgloboside <=> V3(NeuAc)2-Gb5Cer. Monosialylgalactosylgloboside + CMP-N-acetylneuraminate <=> V3(NeuAc)2-Gb5Cer + CMP (R13175, EC 2.4.3.8). Catalysed by alpha-N-acetylneuraminate alpha-2,8-sialyltransferase (sialyltransferase 8A): st8sia1.
Lactosylceramide <=> iGb3-Cer. UDP-D-galactose + Lactosylceramide <=> UDP + iGb3-Cer (R11320, EC 2.4.1.87). Catalysed by alpha-1,3-galactosyltransferase 2: 116688624, 116691062, 116694142.
GM3 <=> GM2. UDP-N-acetyl-D-galactosamine + GM3 <=> UDP + GM2 (R05939, EC 2.4.1.92). Catalysed by (N-Acetylneuraminyl)-galactosylglucosylceramide N-acetylgalactosaminyltransferase: b4galnt1b (116688378), b4galnt1a (116692690).
GM1 <=> GD1a. CMP-N-acetylneuraminate + GM1 <=> CMP + GD1a (R05942, EC 2.4.3.2). Catalysed by beta-galactoside alpha-2,3-sialyltransferase (sialyltransferase 4A): 116694326; beta-galactoside alpha-2,3-sialyltransferase (sialyltransferase 4B): st3gal2.
GD1a <=> GT1a. CMP-N-acetylneuraminate + GD1a <=> CMP + GT1a (R05943, EC 2.4.3.-). Catalysed by alpha-N-acetyl-neuraminate alpha-2,8-sialyltransferase (sialyltransferase 8E): st8sia5.
GM2 <=> GM1. GM1 + H2O <=> GM2 + D-Galactose (R06010, EC 3.2.1.23). Catalysed by beta-galactosidase: glb1.
GM3 <=> GM2. GM2 + H2O <=> GM3 + N-Acetyl-D-galactosamine (R06004, EC 3.2.1.52). Catalysed by hexosaminidase: hexa, hexb.
GD3 <=> GD2. UDP-N-acetyl-D-galactosamine + GD3 <=> UDP + GD2 (R05946, EC 2.4.1.92). Catalysed by (N-Acetylneuraminyl)-galactosylglucosylceramide N-acetylgalactosaminyltransferase: b4galnt1b, b4galnt1a.
GD1b <=> GT1b. CMP-N-acetylneuraminate + GD1b <=> CMP + GT1b (R05949, EC 2.4.3.2). Catalysed by beta-galactoside alpha-2,3-sialyltransferase (sialyltransferase 4A): 116694326; beta-galactoside alpha-2,3-sialyltransferase (sialyltransferase 4B): st3gal2.
GT1b <=> GQ1b. CMP-N-acetylneuraminate + GT1b <=> CMP + GQ1b (R05950, EC 2.4.99.-). Catalysed by alpha-N-acetyl-neuraminate alpha-2,8-sialyltransferase (sialyltransferase 8E): st8sia5.
GT3 <=> GT2. UDP-N-acetyl-D-galactosamine + GT3 <=> UDP + GT2 (R05952, EC 2.4.1.92). Catalysed by (N-Acetylneuraminyl)-galactosylglucosylceramide N-acetylgalactosaminyltransferase: b4galnt1b, b4galnt1a.
Choline phosphate <=> Choline. Choline phosphate + H2O <=> Choline + Orthophosphate (R06871, EC 3.1.3.75). Catalysed by phosphoethanolamine/phosphocholine phosphatase: 116671194, phospho1 (116702870).
Phosphatidylethanolamine <=> Phosphatidate. Phosphatidylethanolamine + H2O <=> Ethanolamine + Phosphatidate (R02051, EC 3.1.4.4). Catalysed by phospholipase D1/2: pld1a, 116672503, pld2; phospholipase D3/4: pld4, pld7, pld3.
Phosphatidylethanolamine <=> Phosphatidylserine. Phosphatidylethanolamine + L-Serine <=> Phosphatidylserine + Ethanolamine (R07376, EC 2.7.8.29). Catalysed by phosphatidylserine synthase 2: ptdss2 (116693327).
CDP-diacylglycerol <=> Phosphatidylglycerophosphate. CDP-diacylglycerol + sn-Glycerol 3-phosphate <=> CMP + Phosphatidylglycerophosphate (R01801, EC 2.7.8.5). Catalysed by CDP-diacylglycerol---glycerol-3-phosphate 3-phosphatidyltransferase: pgs1 (116671734).
CDP-diacylglycerol + Phosphatidylglycerol <=> Cardiolipin. Phosphatidylglycerol + CDP-diacylglycerol <=> Cardiolipin + CMP (R02030, EC 2.7.8.41). Catalysed by cardiolipin synthase (CMP-forming): crls1 (116705006).
D-Glucose 6-phosphate <=> D-Glucose. ATP + D-Glucose <=> ADP + D-Glucose 6-phosphate (R00299, EC 2.7.1.1, 2.7.1.2). Catalysed by hexokinase: 116686620, 116687381, hk2; glucokinase: gck.
D-Glucose 6-phosphate <=> D-Glucose. D-Glucose 6-phosphate + H2O <=> D-Glucose + Orthophosphate (R00303, EC 3.1.3.9). Catalysed by glucose-6-phosphatase: g6pc1a.2, g6pc1a.1, g6pc3, 116702594.
D-Glucose 6-phosphate <=> D-Fructose 6-phosphate (R00771, EC 5.3.1.9). Catalysed by glucose-6-phosphate isomerase: gpib.
D-Glucose 6-phosphate <=> 1D-myo-Inositol 3-phosphate (R07324, EC 5.5.1.4). Catalysed by myo-inositol-1-phosphate synthase: isyna1 (116670589).
D-Ornithine <=> 5-Amino-2-oxopentanoic acid. D-Ornithine + H2O + Oxygen <=> 5-Amino-2-oxopentanoic acid + Ammonia + Hydrogen peroxide (R02457, EC 1.4.3.3). Catalysed by D-amino-acid oxidase: dao.
Lactosylceramide <=> Glucosylceramide. Lactosylceramide + H2O <=> Glucosylceramide + D-Galactose (R03355, EC 3.2.1.23). Catalysed by beta-galactosidase: glb1.
Lactosylceramide <=> GA2. UDP-N-acetyl-D-galactosamine + Lactosylceramide <=> UDP + GA2 (R05938, EC 2.4.1.92). Catalysed by (N-Acetylneuraminyl)-galactosylglucosylceramide N-acetylgalactosaminyltransferase: b4galnt1b, b4galnt1a.
Asialo-GM1 <=> GM1b. CMP-N-acetylneuraminate + Asialo-GM1 <=> CMP + GM1b (R05957, EC 2.4.3.2). Catalysed by beta-galactoside alpha-2,3-sialyltransferase (sialyltransferase 4A): 116694326; beta-galactoside alpha-2,3-sialyltransferase (sialyltransferase 4B): st3gal2.
GM1b <=> GD1c. CMP-N-acetylneuraminate + GM1b <=> CMP + GD1c (R05958). Catalysed by alpha-N-acetyl-neuraminate alpha-2,8-sialyltransferase (sialyltransferase 8E): st8sia5.
Lactosylceramide <=> Lactosylceramide sulfate. 3'-Phosphoadenylyl sulfate + Lactosylceramide <=> Adenosine 3',5'-bisphosphate + Lactosylceramide sulfate (R12960, EC 2.8.2.11). Catalysed by galactosylceramide sulfotransferase: gal3st1a, gal3st1b.
Lactosylceramide sulfate <=> Gangliotriaosylceramide-II3 sulfate. UDP-N-acetyl-D-galactosamine + Lactosylceramide sulfate <=> UDP + Gangliotriaosylceramide-II3 sulfate (R12962, EC 2.4.1.92). Catalysed by (N-Acetylneuraminyl)-galactosylglucosylceramide N-acetylgalactosaminyltransferase: b4galnt1b, b4galnt1a.
Lactosylceramide sulfate <=> Gangliotriaosylceramide-II3 sulfate. Gangliotriaosylceramide-II3 sulfate + H2O <=> Lactosylceramide sulfate + N-Acetyl-D-galactosamine (R12963, EC 3.2.1.52). Catalysed by hexosaminidase: hexa, hexb.
Lactosylceramide <=> Lactosylceramide sulfate. Lactosylceramide sulfate + H2O <=> Lactosylceramide + Sulfate (R12961, EC 3.1.6.8). Catalysed by arylsulfatase A: arsa.
Glutathione <=> Cys-Gly. Glutathione + H2O <=> Cys-Gly + L-Glutamate (R00494, EC 3.4.19.13). Catalysed by gamma-glutamyltranspeptidase / glutathione hydrolase: 116687619, ggt7 (116692252), 116695168; gamma-glutamyltranspeptidase / glutathione hydrolase / leukotriene-C4 hydrolase: ggt1a (116690083), ggt5a (116690084).
Cys-Gly <=> Glycine + L-Cysteine. Cys-Gly + H2O <=> L-Cysteine + Glycine (R00899, EC 3.4.11.1, 3.4.11.2). Catalysed by leucyl aminopeptidase: zgc:152830 (116689442); aminopeptidase N: 116693379, anpepb.1 (116693944), 116693945, 116694016, 116694551; cytosol aminopeptidase: 116676639, lap3 (116705408).
Glutathione <=> (5-L-Glutamyl)-L-amino acid. Glutathione + L-Amino acid <=> Cys-Gly + (5-L-Glutamyl)-L-amino acid (R01262, EC 2.3.2.2). Catalysed by gamma-glutamyltranspeptidase / glutathione hydrolase: 116687619, ggt7, 116695168; gamma-glutamyltranspeptidase / glutathione hydrolase / leukotriene-C4 hydrolase: ggt1a, ggt5a.
(5-L-Glutamyl)-L-amino acid <=> 5-Oxoproline. (5-L-Glutamyl)-L-amino acid <=> 5-Oxoproline + L-Amino acid (R03749, EC 4.3.2.9). Catalysed by gamma-glutamylcyclotransferase: ggctb, ggcta.
Glutathione <=> R-S-Glutathione. RX + Glutathione <=> Halide + R-S-Glutathione (R03522, EC 2.5.1.18). Catalysed by glutathione S-transferase: mgst3b (116669820), mgst1 (116673227), gstt1a (116689182), 116692762, gstt1b (116694714), mgst3a (116698961), 116702202, 116702204, gsta.1 (116705393), gsto1 (116705398); glutathione S-transferase kappa 1: 116674609, 116691305; glutathione transferase: lancl1 (116674197).
R-S-Glutathione <=> R-S-Cysteinylglycine. R-S-Glutathione + H2O <=> R-S-Cysteinylglycine + L-Glutamate (R03916, EC 2.3.2.2). Catalysed by gamma-glutamyltranspeptidase / glutathione hydrolase: 116687619, ggt7, 116695168; gamma-glutamyltranspeptidase / glutathione hydrolase / leukotriene-C4 hydrolase: ggt1a, ggt5a.
R-S-Cysteinylglycine <=> S-Substituted L-cysteine. R-S-Cysteinylglycine + H2O <=> S-Substituted L-cysteine + Glycine (R04951, EC 3.4.11.1, 3.4.11.2). Catalysed by leucyl aminopeptidase: zgc:152830; aminopeptidase N: 116693379, anpepb.1, 116693945, 116694016, 116694551; cytosol aminopeptidase: 116676639, lap3.
S-Substituted L-cysteine <=> S-Substituted N-acetyl-L-cysteine. Acetyl-CoA + S-Substituted L-cysteine <=> CoA + S-Substituted N-acetyl-L-cysteine (R04950, EC 2.3.1.80). Catalysed by N-acetyltransferase 8: nat8 (116686114), 116688076, nat8l2 (116688079), 116693066.
Glutathione disulfide <=> Glutathione. 2 Glutathione + NADP+ <=> Glutathione disulfide + NADPH + H+ (R00115, EC 1.8.1.7). Catalysed by glutathione reductase (NADPH): gsr (116696694).
Glutathione <=> 5-Oxoproline + Cys-Gly. Glutathione <=> Cys-Gly + 5-Oxoproline (R11861, EC 4.3.2.7). Catalysed by glutathione-specific gamma-glutamylcyclotransferase: 116669681, chac2 (116671349), chac1 (116705864).
Glutathione disulfide <=> Glutathione. Hydrogen peroxide + 2 Glutathione <=> Glutathione disulfide + 2 H2O (R00274, EC 1.11.1.9). Catalysed by glutathione peroxidase: gpx2 (116670476), gpx9 (116670801), 116687600, gpx1b (116688415), gpx8 (116689768), gpx7 (116695252), gpx3 (116696374).
Glutathione disulfide <=> Glutathione. Insulin + 2 Glutathione <=> Reduced insulin + Glutathione disulfide (R02824, EC 1.8.4.2). Catalysed by protein-disulfide reductase (glutathione): txndc12 (116699007).
Glutathione disulfide <=> Glutathione. Lipid hydroperoxide + 2 Glutathione <=> Lipid + Glutathione disulfide + 2 H2O (R03167, EC 1.11.1.12). Catalysed by phospholipid-hydroperoxide glutathione peroxidase: gpx4a (116696111), 116699145.
Glutathione disulfide <=> Glutathione. Protein dithiol + Glutathione disulfide <=> Protein disulfide + 2 Glutathione (R03915, EC 1.8.4.2). Catalysed by protein-disulfide reductase (glutathione): txndc12.
Glutathione disulfide <=> Glutathione. 2 Glutathione + ROOH <=> Glutathione disulfide + H2O + ROH (R12578, EC 1.11.1.27). Catalysed by peroxiredoxin 6: prdx6, 116698748.
Lc4Cer <=> 3'-isoLM1. CMP-N-acetylneuraminate + Lc4Cer <=> CMP + 3'-isoLM1 (R06153, EC 2.4.3.6). Catalysed by N-acetyllactosaminide alpha-2,3-sialyltransferase (sialyltransferase 6): st3gal3a (116695801), st3gal3b (116698969); beta-galactoside alpha-2,3-sialyltransferase (sialyltransferase 4C): st3gal4 (116684838).
Paragloboside <=> nLc5Cer. UDP-N-acetyl-D-glucosamine + Paragloboside <=> UDP + nLc5Cer (R05975, EC 2.4.1.149). Catalysed by N-acetyllactosaminide beta-1,3-N-acetylglucosaminyltransferase: 116685977, b3gnt2a (116689835), 116704322, b3gnt2b (116705471); beta-1,3-N-acetylglucosaminyltransferase 3: b3gnt3 (116696007).
nLc5Cer <=> nLc6Cer. UDP-D-galactose + nLc5Cer <=> UDP + nLc6Cer (R06033, EC 2.4.1.-). Catalysed by beta-1,4-galactosyltransferase 1: b4galt1l; beta-1,4-galactosyltransferase 3: si:dkey-199f5.8, b4galt3; beta-1,4-galactosyltransferase 4: b4galt4.
IV2Fuc-nLc4Cer <=> III3,IV2Fuc-nLc4Cer. GDP-L-fucose + IV2Fuc-nLc4Cer <=> GDP + III3,IV2Fuc-nLc4Cer (R06095, EC 2.4.1.152, 2.4.1.-). Catalysed by 4-galactosyl-N-acetylglucosaminide 3-alpha-L-fucosyltransferase: 116669661, 116674819, 116679803, 116701912, 116702039, 116702040; galactoside alpha-1,3-fucosyltransferase 4: 116682466.
Paragloboside <=> III3Fuc-nLc4Cer. GDP-L-fucose + Paragloboside <=> GDP + III3Fuc-nLc4Cer (R06025, EC 2.4.1.152, 2.4.1.-). Catalysed by 4-galactosyl-N-acetylglucosaminide 3-alpha-L-fucosyltransferase: 116669661, 116674819, 116679803, 116701912, 116702039, 116702040; galactoside alpha-1,3-fucosyltransferase 4: 116682466.
L-Fucose <=> L-Fucono-1,5-lactone. L-Fucose + NAD+ <=> L-Fucono-1,5-lactone + NADH + H+ (R08926, EC 1.1.1.122). Catalysed by D-threo-aldose 1-dehydrogenase: hsd17b14.
Dolichyl diphosphate <=> Dolichyl phosphate. Dolichyl diphosphate + H2O <=> Dolichyl phosphate + Orthophosphate (R01004, EC 3.6.1.43). Catalysed by dolichyldiphosphatase: dolpp1 (116703845).
Peptide <=> L-Proline. Peptide + H2O <=> L-Proline + Peptide (R00135, EC 3.4.11.5). Catalysed by cytosol aminopeptidase: 116676639, lap3.
Pyridoxal <=> Pyridoxal phosphate. Pyridoxal phosphate + H2O <=> Pyridoxal + Orthophosphate (R00173, EC 3.1.3.74). Catalysed by pyridoxal phosphatase: pdxp; pyridoxal phosphate phosphatase PHOSPHO2: phospho2.
P1,P3-Bis(5'-adenosyl) triphosphate <=> ADP. P1,P3-Bis(5'-adenosyl) triphosphate + H2O <=> ADP + AMP (R00187, EC 3.6.1.29). Catalysed by bis(5'-adenosyl)-triphosphatase: fhit (116687501); ectonucleotide pyrophosphatase/phosphodiesterase family member 4: enpp4 (116673959).
L-Asparagine <=> L-Aspartate. L-Asparagine + H2O <=> L-Aspartate + Ammonia (R00485, EC 3.5.1.1). Catalysed by L-asparaginase / beta-aspartyl-peptidase: asrgl1 (116676959), si:dkey-103j14.5 (116705511).
L-Asparagine <=> L-Aspartate. ATP + L-Aspartate + L-Glutamine + H2O <=> AMP + Diphosphate + L-Asparagine + L-Glutamate (R00578, EC 6.3.5.4). Catalysed by asparagine synthase (glutamine-hydrolysing): asns (116686254).
ITP <=> IDP. ITP + H2O <=> IDP + Orthophosphate (R00719, EC 3.6.1.5). Catalysed by apyrase: entpd1, entpd3.
IDP <=> IMP. IDP + H2O <=> IMP + Orthophosphate (R00961, EC 3.6.1.5, 3.6.1.6, 3.6.1.64). Catalysed by apyrase: entpd1, entpd3; ectonucleoside triphosphate diphosphohydrolase 5/6: entpd5a, entpd5b; soluble calcium-activated nucleotidase 1: 116702564, cant1b, 116706978; ectonucleoside triphosphate diphosphohydrolase 4: entpd4; U8 snoRNA-decapping enzyme: 116691898.
ITP <=> IMP. ITP + H2O <=> IMP + Diphosphate (R00720, EC 3.6.1.66). Catalysed by XTP/dITP diphosphohydrolase: itpa.
ITP <=> IDP. ATP + IDP <=> ADP + ITP (R00722, EC 2.7.4.6). Catalysed by nucleoside-diphosphate kinase: nme2b.1, nme7, nme4, nme3, nme6; adenylate/nucleoside-diphosphate kinase: ak9.
Ethanol <=> Acetaldehyde. Ethanol + NADP+ <=> Acetaldehyde + NADPH + H+ (R00746, EC 1.1.1.2). Catalysed by alcohol dehydrogenase (NADP+): akr1a1a, akr1a1b.
Ethanol <=> Acetaldehyde. Ethanol + NAD+ <=> Acetaldehyde + NADH + H+ (R00754, EC 1.1.1.1). Catalysed by S-(hydroxymethyl)glutathione dehydrogenase / alcohol dehydrogenase: 116669932, 116669933, 116696518, 116696519.
D-Sorbitol <=> D-Fructose. D-Sorbitol + NAD+ <=> D-Fructose + NADH + H+ (R00875, EC 1.1.1.14). Catalysed by L-iditol 2-dehydrogenase: sord.
P1,P4-Bis(5'-uridyl) tetraphosphate <=> UTP. P1,P4-Bis(5'-uridyl) tetraphosphate + H2O <=> UTP + UMP (R00969, EC 3.6.1.17). Catalysed by bis(5'-nucleosidyl)-tetraphosphatase: nudt2.
Dolichyl phosphate D-mannose <=> GDP-mannose + Dolichyl phosphate. GDP-mannose + Dolichyl phosphate <=> GDP + Dolichyl phosphate D-mannose (R01009, EC 2.4.1.83). Catalysed by dolichol-phosphate mannosyltransferase: dpm1 (116692957); dolichol phosphate-mannose biosynthesis regulatory protein: dpm2; dolichol-phosphate mannosyltransferase subunit 3: dpm3 (116701696).
D-Ribose <=> D-Ribose 5-phosphate. ATP + D-Ribose <=> ADP + D-Ribose 5-phosphate (R01051, EC 2.7.1.15). Catalysed by ribokinase: rbks (116670689).
ADP-ribose <=> D-Ribose 5-phosphate. ADP-ribose + H2O <=> AMP + D-Ribose 5-phosphate (R01054, EC 3.6.1.13, 3.6.1.53). Catalysed by manganese-dependent ADP-ribose/CDP-alcohol diphosphatase: 116671101, 116705659; ADP-ribose diphosphatase / 8-oxo-dGDP phosphatase / ADP-D-ribose pyrophosphorylase: nudt5 (116672811); ADP-ribose diphosphatase: nudt9 (116703758).
Histamine <=> L-Histidine. L-Histidine <=> Histamine + CO2 (R01167, EC 4.1.1.22). Catalysed by histidine decarboxylase: hdc (116687484).
P1,P4-Bis(5'-guanosyl) tetraphosphate <=> GTP. P1,P4-Bis(5'-guanosyl) tetraphosphate + H2O <=> GTP + GMP (R01232, EC 3.6.1.17). Catalysed by bis(5'-nucleosidyl)-tetraphosphatase: nudt2.
2-Oxosuccinamate <=> Oxaloacetate. 2-Oxosuccinamate + H2O <=> Oxaloacetate + Ammonia (R00348, EC 3.5.1.3). Catalysed by omega-amidase: nit2.
Acyl-[acyl-carrier protein] <=> trans-2,3-Dehydroacyl-[acyl-carrier protein]. Acyl-[acyl-carrier protein] + NADP+ <=> trans-2,3-Dehydroacyl-[acyl-carrier protein] + NADPH + H+ (R01404, EC 1.3.1.-). Catalysed by fatty acid synthase, animal type: fasn; mitochondrial enoyl-[acyl-carrier protein] reductase / trans-2-enoyl-CoA reductase: mecr.
D-Xylose <=> D-Xylonolactone. D-Xylose + NADP+ <=> D-Xylonolactone + NADPH + H+ (R01430, EC 1.1.1.179). Catalysed by dihydrodiol dehydrogenase / D-xylose 1-dehydrogenase (NADP): dhdh.2 (116689862).
D-Xylose <=> Xylitol. Xylitol + NADP+ <=> D-Xylose + NADPH + H+ (R01431, EC 1.1.1.21). Catalysed by aldehyde reductase: akr1b1.2.
D-Xylose <=> D-Xylulose (R01432, EC 5.3.1.5). Catalysed by xylose isomerase: 116690670.
Cob(I)alamin <=> Cobamide coenzyme. ATP + Cob(I)alamin <=> Triphosphate + Cobamide coenzyme (R01492, EC 2.5.1.17). Catalysed by cob(I)alamin adenosyltransferase: mmab.
Deoxycytidine <=> dCMP. dCMP + H2O <=> Deoxycytidine + Orthophosphate (R01664, EC 3.1.3.5, 3.1.3.89). Catalysed by 5'-nucleotidase: nt5c2b, 116670161, nt5m, nt5c2a, nt5c1aa, nt5c2l1, 116706863; 5'-deoxynucleotidase: hddc2; 5'-nucleotidase: nt5e, 116706789.
Deoxycytidine <=> dCMP. ATP + Deoxycytidine <=> ADP + dCMP (R01666, EC 2.7.1.74). Catalysed by deoxycitidine/deoxyadenosine/deoxyguanosine kinase: dck.
Pyridoxal <=> 4-Pyridoxate. Pyridoxal + Oxygen + H2O <=> 4-Pyridoxate + Hydrogen peroxide (R01709, EC 1.2.3.1). Catalysed by aldehyde oxidase: aox6.
Pyridoxal <=> Pyridoxamine. Pyridoxamine + H2O + Oxygen <=> Pyridoxal + Ammonia + Hydrogen peroxide (R01710, EC 1.4.3.5). Catalysed by pyridoxamine 5'-phosphate oxidase: pnpo.
Pyridoxal <=> Pyridoxine. Pyridoxine + Oxygen <=> Pyridoxal + Hydrogen peroxide (R01711, EC 1.4.3.5). Catalysed by pyridoxamine 5'-phosphate oxidase: pnpo.
(R)-S-Lactoylglutathione <=> (R)-Lactate. (R)-S-Lactoylglutathione + H2O <=> Glutathione + (R)-Lactate (R01736, EC 3.1.2.6). Catalysed by hydroxyacylglutathione hydrolase: hagh (116702522).
D-Sorbitol <=> alpha-D-Glucose. D-Sorbitol + NADP+ <=> alpha-D-Glucose + NADPH + H+ (R01787, EC 1.1.1.21). Catalysed by aldehyde reductase: akr1b1.2.
Sedoheptulose <=> Sedoheptulose 7-phosphate. ATP + Sedoheptulose <=> ADP + Sedoheptulose 7-phosphate (R01844, EC 2.7.1.14). Catalysed by sedoheptulokinase: shpk (116700521).
D-Glucosamine <=> D-Glucosamine 6-phosphate. ATP + D-Glucosamine <=> ADP + D-Glucosamine 6-phosphate (R01961, EC 2.7.1.1). Catalysed by hexokinase: 116686620, 116687381, hk2.
Histamine <=> Imidazole-4-acetaldehyde. Histamine + Oxygen + H2O <=> Imidazole-4-acetaldehyde + Ammonia + Hydrogen peroxide (R02150, EC 1.4.3.22). Catalysed by diamine oxidase: aoc1.
Imidazole-4-acetaldehyde <=> Imidazole-4-acetate. Imidazole-4-acetaldehyde + NAD+ + H2O <=> Imidazole-4-acetate + NADH + H+ (R04065, EC 1.2.1.3). Catalysed by aldehyde dehydrogenase (NAD+): 116671899, 116685511, 116690601, aldh3a2b, aldh16a1; aldehyde dehydrogenase family 9 member A1: 116696438, aldh9a1b; aldehyde dehydrogenase family 7 member A1: aldh7a1.
Histamine <=> N-Methylhistamine. S-Adenosyl-L-methionine + Histamine <=> S-Adenosyl-L-homocysteine + N-Methylhistamine (R02155, EC 2.1.1.8). Catalysed by histamine N-methyltransferase: hnmt (116698060).
N-Methylhistamine <=> Methylimidazole acetaldehyde. N-Methylhistamine + H2O + Oxygen <=> Methylimidazole acetaldehyde + Ammonia + Hydrogen peroxide (R04674, EC 1.4.3.22, 1.4.3.4). Catalysed by monoamine oxidase: maoa, si:ch211-127i16.2; diamine oxidase: aoc1.
Methylimidazole acetaldehyde <=> Methylimidazoleacetic acid. Methylimidazole acetaldehyde + NAD+ + H2O <=> Methylimidazoleacetic acid + NADH + H+ (R04996, EC 1.2.1.5). Catalysed by aldehyde dehydrogenase (NAD(P)+): aldh3b4, aldh3b1.
5alpha-Pregnane-3,20-dione <=> Progesterone. 5alpha-Pregnane-3,20-dione + NADP+ <=> Progesterone + NADPH + H+ (R02208, EC 1.3.1.22). Catalysed by 3-oxo-5-alpha-steroid 4-dehydrogenase 1: srd5a1; 3-oxo-5-alpha-steroid 4-dehydrogenase 2: srd5a2b; 3-oxo-5-alpha-steroid 4-dehydrogenase 3 / polyprenol reductase: srd5a3.
Prostaglandin H2 <=> Prostaglandin G2. Prostaglandin H2 + Acceptor + H2O <=> Prostaglandin G2 + Reduced acceptor (R00073, EC 1.14.99.1). Catalysed by prostaglandin-endoperoxide synthase 1: ptgs1 (116689125), pdcl (116704726); prostaglandin-endoperoxide synthase 2: ptgs2b (116694962).
Prostaglandin G2 <=> Arachidonate. Arachidonate + 2 Oxygen <=> Prostaglandin G2 (R01590, EC 1.14.99.1). Catalysed by prostaglandin-endoperoxide synthase 1: ptgs1, pdcl; prostaglandin-endoperoxide synthase 2: ptgs2b.
Arachidonate <=> Phosphatidylcholine. Phosphatidylcholine + H2O <=> 1-Acyl-sn-glycero-3-phosphocholine + Arachidonate (R01317, EC 3.1.1.4). Catalysed by secretory phospholipase A2: proca1, 116676315, 116689390, 116690410, pla2g12a, pla2g10, pla2g3, 116704104, 116704703, 116705112, pla2g12b; phospholipase B1, membrane-associated: 116669648, 116679816, si:dkey-177p2.18, 116706685; cytosolic phospholipase A2: pla2g4ab, pla2g4c, pla2g4f.1; calcium-independent phospholipase A2: pla2g6; HRAS-like suppressor 3: plaat1l, 116686943, 116686944, 116696091, 116696137, 116696965.
Arachidonate <=> 12(S)-HPETE. Arachidonate + Oxygen <=> 12(S)-HPETE (R01596, EC 1.13.11.31). Catalysed by arachidonate 12-lipoxygenase: alox12 (116707176).
12(S)-HPETE <=> Hepoxilin A3 (R07039, EC 5.4.4.7). Catalysed by hydroperoxy icosatetraenoate dehydratase/isomerase: si:dkey-17e16.9 (116705832).
12(S)-HPETE <=> Hepoxilin B3 (R07040, EC 5.4.4.7). Catalysed by hydroperoxy icosatetraenoate dehydratase/isomerase: si:dkey-17e16.9.
Arachidonate <=> 14,15-EET. Arachidonate + Oxygen + NADPH + H+ <=> 14,15-EET + NADP+ + H2O (R07048, EC 1.14.14.1). Catalysed by cytochrome P450 family 2 subfamily J: 116695040, 116695044.
14,15-EET <=> 14,15-DHET. 14,15-EET + H2O <=> 14,15-DHET (R07108, EC 3.3.2.10). Catalysed by soluble epoxide hydrolase / lipid-phosphate phosphatase: ephx2.
Arachidonate <=> 11,12-EET. Arachidonate + Oxygen + NADPH + H+ <=> 11,12-EET + NADP+ + H2O (R07050, EC 1.14.14.1). Catalysed by cytochrome P450 family 2 subfamily J: 116695040, 116695044.
11,12-EET <=> 11,12-DHET. 11,12-EET + H2O <=> 11,12-DHET (R07109, EC 3.3.2.10). Catalysed by soluble epoxide hydrolase / lipid-phosphate phosphatase: ephx2.
Arachidonate <=> 8,9-EET. Arachidonate + Oxygen + NADPH + H+ <=> 8,9-EET + NADP+ + H2O (R07051, EC 1.14.14.1). Catalysed by cytochrome P450 family 2 subfamily J: 116695040, 116695044.
8,9-EET <=> 8,9-DHET. 8,9-EET + H2O <=> 8,9-DHET (R07110, EC 3.3.2.10). Catalysed by soluble epoxide hydrolase / lipid-phosphate phosphatase: ephx2.
Arachidonate <=> 5,6-EET. Arachidonate + Oxygen + NADPH + H+ <=> 5,6-EET + NADP+ + H2O (R07052, EC 1.14.14.1). Catalysed by cytochrome P450 family 2 subfamily J: 116695040, 116695044.
5,6-EET <=> 5,6-DHET. 5,6-EET + H2O <=> 5,6-DHET (R07111, EC 3.3.2.10). Catalysed by soluble epoxide hydrolase / lipid-phosphate phosphatase: ephx2.
Arachidonate <=> 8(S)-HPETE. Arachidonate + Oxygen <=> 8(S)-HPETE (R07053, EC 1.13.11.-). Catalysed by arachidonate 15-lipoxygenase (second type) / 8-lipoxygenase (S-type): 116675869, 116680795, 116681694, 116697797, 116701622.
Prostaglandin H2 <=> Prostaglandin I2 (R02267, EC 5.3.99.4). Catalysed by prostacyclin synthase: 116687286, 116688089.
Prostaglandin D2 <=> Prostaglandin H2. Prostaglandin H2 <=> Prostaglandin D2 (R02266, EC 5.3.99.2). Catalysed by prostaglandin-H2 D-isomerase: 116671975, zgc:153704 (116700811).
Thromboxane A2 <=> Prostaglandin H2. Prostaglandin H2 <=> Thromboxane A2 (R02268, EC 5.3.99.5). Catalysed by thromboxane-A synthase: tbxas1 (116693684).
Nicotinamide-beta-riboside <=> Nicotinamide. Nicotinamide-beta-riboside + Orthophosphate <=> Nicotinamide + alpha-D-Ribose 1-phosphate (R02294, EC 2.4.2.1). Catalysed by purine-nucleoside phosphorylase: pnp4a, pnp6, 116699018, pnp5a.
Nicotinamide-beta-riboside <=> Nicotinamide D-ribonucleotide. Nicotinamide D-ribonucleotide + H2O <=> Nicotinamide-beta-riboside + Orthophosphate (R02323, EC 3.1.3.5). Catalysed by 5'-nucleotidase: nt5c2b, 116670161, nt5m, nt5c2a, nt5c1aa, nt5c2l1, 116706863; 5'-nucleotidase: nt5e, 116706789.
Nicotinamide D-ribonucleotide <=> NAD+. NAD+ + H2O <=> AMP + Nicotinamide D-ribonucleotide (R00103, EC 3.6.1.22, 3.6.1.9). Catalysed by ectonucleotide pyrophosphatase/phosphodiesterase family member 1/3: 116691915, enpp1; NAD+ diphosphatase: nudt12.
Nicotinamide D-ribonucleotide <=> NAD+. ATP + Nicotinamide D-ribonucleotide <=> Diphosphate + NAD+ (R00137, EC 2.7.7.1, 2.7.7.18). Catalysed by nicotinamide mononucleotide adenylyltransferase: nmnat1, nmnat2, 116699364.
Nicotinamide D-ribonucleotide <=> Nicotinamide. Nicotinamide D-ribonucleotide + Diphosphate <=> Nicotinamide + 5-Phospho-alpha-D-ribose 1-diphosphate (R01271, EC 2.4.2.12). Catalysed by nicotinamide phosphoribosyltransferase: nampt1 (116672787), nampt2 (116687964).
Nicotinamide-beta-riboside <=> Nicotinamide D-ribonucleotide. ATP + Nicotinamide-beta-riboside <=> ADP + Nicotinamide D-ribonucleotide (R02324, EC 2.7.1.22). Catalysed by nicotinamide/nicotinate riboside kinase: 116683974, nmrk1, nmrk2, mibp2.
Bilirubin <=> Bilirubin beta-diglucuronide. 2 UDP-glucuronate + Bilirubin <=> 2 UDP + Bilirubin beta-diglucuronide (R02389, EC 2.4.1.17). Catalysed by glucuronosyltransferase: 116669451, 116669452, 116689126, 116689229, 116689398, 116693163, 116694112, 116698050, 116698733, ugt5d1.
Bilirubin <=> Biliverdin. Bilirubin + NAD+ <=> Biliverdin + NADH + H+ (R02391, EC 1.3.1.24). Catalysed by biliverdin reductase: blvra (116699657); biliverdin reductase / flavin reductase: blvrb (116687001).
Bilirubin <=> Biliverdin. Bilirubin + NADP+ <=> Biliverdin + NADPH + H+ (R02393, EC 1.3.1.24). Catalysed by biliverdin reductase: blvra; biliverdin reductase / flavin reductase: blvrb.
Cysteamine <=> Hypotaurine. Cysteamine + Oxygen <=> Hypotaurine (R02467, EC 1.13.11.19). Catalysed by cysteamine dioxygenase: adoa (116671545), 116679137.
Deoxycytidine <=> Deoxyuridine. Deoxycytidine + H2O <=> Deoxyuridine + Ammonia (R02485, EC 3.5.4.5). Catalysed by cytidine deaminase: cdab, zgc:103586.
Deoxyuridine <=> dUMP. ATP + Deoxyuridine <=> ADP + dUMP (R02099, EC 2.7.1.21). Catalysed by thymidine kinase: tk2, tk1.
Deoxyuridine <=> dUMP. dUMP + H2O <=> Deoxyuridine + Orthophosphate (R02102, EC 3.1.3.5, 3.1.3.89). Catalysed by 5'-nucleotidase: nt5c2b, 116670161, nt5m, nt5c2a, nt5c1aa, nt5c2l1, 116706863; 5'-deoxynucleotidase: hddc2; 5'-nucleotidase: nt5e, 116706789.
Deoxyuridine <=> Uracil. Deoxyuridine + Orthophosphate <=> Uracil + 2-Deoxy-D-ribose 1-phosphate (R02484, EC 2.4.2.3, 2.4.2.1). Catalysed by uridine phosphorylase: 116674814, upp1, upp2; purine-nucleoside phosphorylase: pnp4a, pnp6, 116699018, pnp5a.
(R)-Lactaldehyde <=> Methylglyoxal. (R)-Lactaldehyde + NAD+ <=> Methylglyoxal + NADH + H+ (R02527, EC 1.1.1.79). Catalysed by glyoxylate/hydroxypyruvate reductase: grhprb, grhpra.
(R)-S-Lactoylglutathione <=> Methylglyoxal. (R)-S-Lactoylglutathione <=> Glutathione + Methylglyoxal (R02530, EC 4.4.1.5). Catalysed by lactoylglutathione lyase: glo1 (116694196).
Prostaglandin F2alpha <=> Prostaglandin E2. Prostaglandin F2alpha + NADP+ <=> Prostaglandin E2 + NADPH + H+ (R02581, EC 1.1.1.184, 1.1.1.189). Catalysed by carbonyl reductase 1: cbr1.
Prostaglandin E2 <=> Prostaglandin H2. Prostaglandin H2 <=> Prostaglandin E2 (R02265, EC 5.3.99.3). Catalysed by microsomal prostaglandin-E synthase 2: ptgesl (116689173); microsomal prostaglandin-E synthase 1: ptges (116704503); cytosolic prostaglandin-E synthase: ptges3a (116692038), ptges3 (116693063).

The pathway described above: Metabolic pathways - Etheostoma spectabile (orangethroat darter)
KEGG pathway esp01100
